HMRcore (BIMIB-DISCo/scFBA): Reactions with no subsystem
Organism: an organism or community that the file does not name
63 reactions and 153 genes.

1. *
   glucosec →  (cytosol)
   Genes: HGNC:11005 or HGNC:11006 or HGNC:11007 or HGNC:11009 or HGNC:11010 or HGNC:11011 or HGNC:13445 or HGNC:13812 or HGNC:13446 or HGNC:13444 or HGNC:14239 or HGNC:18067 or HGNC:15956 or HGNC:18301 or HGNC:11036 or HGNC:11037 or HGNC:11038 or HGNC:11039 or HGNC:11040 or HGNC:11041 or HGNC:14025 or HGNC:19119 or HGNC:22146 or HGNC:23155 or HGNC:23091 or HGNC:28750

2. *
   lactateLc →  (cytosol)
   Genes: HGNC:10924 or HGNC:10922 or HGNC:10928 or HGNC:16270 or HGNC:19119

3. *
   glutaminec →  (cytosol)
   Genes: HGNC:9225 or HGNC:18044 or HGNC:18070 or HGNC:11047 or HGNC:13447 or HGNC:13448 or HGNC:27960 or HGNC:14679 or (HGNC:26441 and HGNC:29437)

4. *
   ureac →  (cytosol)
   Genes: HGNC:10918 or HGNC:10919 or HGNC:11036 or HGNC:11040

5. ExFolate
   folatec →  (cytosol)
   Genes: HGNC:3791 or HGNC:3793 or HGNC:3795

6. Ex_AKG
   AKGc →  (cytosol)
   Genes: HGNC:14430 or HGNC:14409 or HGNC:14411 Closed in the default model.

7. Ex_proline
   prolinec →  (cytosol)
   Genes: HGNC:18761 or HGNC:18762 Closed in the default model.

8. Ex_alanine
   alaninec →  (cytosol)
   Genes: HGNC:18761 or HGNC:18762 or HGNC:11047 or HGNC:11057 or HGNC:11060 or HGNC:11061 or HGNC:13447 or HGNC:13448 or (HGNC:13557 and HGNC:27960) or HGNC:14679 or (HGNC:27960 and HGNC:29437) or HGNC:18044 or HGNC:18070 or (HGNC:26441 and HGNC:29437) or HGNC:19660 Closed in the default model.

9. Ex_aspartate
   aspartatec →  (cytosol)
   Genes: HGNC:10939 or HGNC:10940 or HGNC:10941 or HGNC:10944 or HGNC:10945 Closed in the default model.

10. Ex_asparagine
   asparaginec →  (cytosol)
   Genes: HGNC:11047 or HGNC:13447 or HGNC:13448 or (HGNC:13557 and HGNC:27960) or HGNC:14679 or (HGNC:27960 and HGNC:29437) or HGNC:18044 or HGNC:18070 or HGNC:9225 or (HGNC:26441 and HGNC:29437) Closed in the default model.

11. Ex_serine
   serinec →  (cytosol)
   Genes: HGNC:11047 or HGNC:13447 or HGNC:13448 or (HGNC:13557 and HGNC:27960) or HGNC:14679 or (HGNC:27960 and HGNC:29437) or HGNC:18070 or HGNC:18761 or HGNC:9225 or (HGNC:26441 and HGNC:29437) Closed in the default model.

12. *
   glucosec [cytosol] ⇌ glucoses [tumorMicroEnvirorment]
   Genes: HGNC:11005 or HGNC:11006 or HGNC:11007 or HGNC:11009 or HGNC:11010 or HGNC:11011 or HGNC:13445 or HGNC:13812 or HGNC:13446 or HGNC:13444 or HGNC:14239 or HGNC:18067 or HGNC:15956 or HGNC:18301 or HGNC:11036 or HGNC:11037 or HGNC:11038 or HGNC:11039 or HGNC:11040 or HGNC:11041 or HGNC:14025 or HGNC:19119 or HGNC:22146 or HGNC:23155 or HGNC:23091 or HGNC:28750

13. *
   lactateLc [cytosol] ⇌ lactateLs [tumorMicroEnvirorment]
   Genes: HGNC:10924 or HGNC:10922 or HGNC:10928 or HGNC:16270 or HGNC:19119

14. demandO2
   O2c [cytosol] ⇌ O2s [tumorMicroEnvirorment]

15. *
   glutaminec [cytosol] ⇌ glutamines [tumorMicroEnvirorment]
   Genes: HGNC:9225 or HGNC:18044 or HGNC:18070 or HGNC:11047 or HGNC:13447 or HGNC:13448 or HGNC:27960 or HGNC:14679 or (HGNC:26441 and HGNC:29437)
   Note: Reazione splittata in uptake e in demand, dato che non esistono reazioni solo in demand ho associato le reazioni che in recon2.2 sono reversibili (r2525 e GLNtN1)

16. UpGLu
   glutamatec [cytosol] ⇌ glutamates [tumorMicroEnvirorment]

17. ExNH3
   NH3c [cytosol] ⇌ NH3s [tumorMicroEnvirorment]

18. Uptake_AKG
   AKGc [cytosol] ⇌ AKGs [tumorMicroEnvirorment]
   Genes: HGNC:14430 or HGNC:14409 or HGNC:14411

19. Uptake_proline
   prolinec [cytosol] ⇌ prolines [tumorMicroEnvirorment]
   Genes: HGNC:18761 or HGNC:18762

20. Uptake_alanine
   alaninec [cytosol] ⇌ alanines [tumorMicroEnvirorment]
   Genes: HGNC:18761 or HGNC:18762 or HGNC:11047 or HGNC:11057 or HGNC:11060 or HGNC:11061 or HGNC:13447 or HGNC:13448 or (HGNC:13557 and HGNC:27960) or HGNC:14679 or (HGNC:27960 and HGNC:29437) or HGNC:18044 or HGNC:18070 or (HGNC:26441 and HGNC:29437) or HGNC:19660

21. Uptake_aspartate
   aspartatec [cytosol] ⇌ aspartates [tumorMicroEnvirorment]
   Genes: HGNC:10939 or HGNC:10940 or HGNC:10941 or HGNC:10944 or HGNC:10945

22. Uptake_asparagine
   asparaginec [cytosol] ⇌ asparagines [tumorMicroEnvirorment]
   Genes: HGNC:11047 or HGNC:13447 or HGNC:13448 or (HGNC:13557 and HGNC:27960) or HGNC:14679 or (HGNC:27960 and HGNC:29437) or HGNC:18044 or HGNC:18070 or HGNC:9225 or (HGNC:26441 and HGNC:29437)

23. Uptake_serine
   serinec [cytosol] ⇌ serines [tumorMicroEnvirorment]
   Genes: HGNC:11047 or HGNC:13447 or HGNC:13448 or (HGNC:13557 and HGNC:27960) or HGNC:14679 or (HGNC:27960 and HGNC:29437) or HGNC:18070 or HGNC:18761 or HGNC:9225 or (HGNC:26441 and HGNC:29437)

24. ExCystineGlu
   cysteines [tumorMicroEnvirorment] + glutamatec [cytosol] → glutamates [tumorMicroEnvirorment] + cystinec [cytosol]
   Genes: HGNC:11026 and HGNC:11059

25. CystineReductaseNADPH
   Hc + cystinec + NADPHc → 2 cysteinec + NADPc  (cytosol)
   Genes: HGNC:12437 or HGNC:18155

26. ExCystineSer
   cysteines [tumorMicroEnvirorment] + serinec [cytosol] → serines [tumorMicroEnvirorment] + cystinec [cytosol]
   Genes: HGNC:11025 and HGNC:11067

27. PRPS1, EC 2.7.6.1
   ATPc + ribose 5 phosphatec → AMPc + PRPPc  (cytosol)
   Genes: HGNC:9462 or HGNC:9463 or HGNC:9465

28. TransportO2
   O2c [cytosol] → O2m [mitochondrion]

29. Complex1ROS
   4.75 Hm [mitochondrion] + NADHm [mitochondrion] + 0.95 ubiquinonem [mitochondrion] + 0.05 O2m [mitochondrion] → 3.8 Hc [cytosol] + NADm [mitochondrion] + 0.95 ubiquinolm [mitochondrion] + 0.05 superoxideAnionm [mitochondrion]
   Genes: HGNC:17194 and HGNC:20371 and HGNC:23987 and HGNC:30242 and HGNC:7455 and HGNC:7456 and HGNC:7458 and HGNC:7459 and HGNC:7460 and HGNC:7461 and HGNC:7462 and HGNC:7683 and HGNC:7684 and HGNC:7685 and HGNC:7686 and HGNC:7687 and HGNC:7688 and HGNC:7690 and HGNC:7691 and HGNC:7692 and HGNC:7693 and HGNC:7694 and HGNC:7695 and HGNC:7696 and HGNC:7697 and HGNC:7698 and HGNC:7699 and HGNC:7700 and HGNC:7701 and HGNC:7702 and HGNC:7703 and HGNC:7704 and HGNC:7705 and HGNC:7706 and HGNC:7707 and HGNC:7708 and HGNC:7710 and HGNC:7711 and HGNC:7712 and HGNC:7713 and HGNC:7714 and HGNC:7715 and HGNC:7716 and HGNC:7717 and HGNC:7719
   Note: Reazione Alternativa del complesso 1

30. GlnCarrier
   Hc [cytosol] + glutaminec [cytosol] → Hm [mitochondrion] + glutaminem [mitochondrion]

31. *
   Hc [cytosol] + argininem [mitochondrion] ⇌ argininec [cytosol] + Hm [mitochondrion]
   Genes: HGNC:10985 or HGNC:22921

32. *
   Hc [cytosol] + citrullinem [mitochondrion] ⇌ Hm [mitochondrion] + citrullinec [cytosol]
   Genes: HGNC:22921 or HGNC:10985

33. SLC25A1
   Hm [mitochondrion] + citratem [mitochondrion] + malatec [cytosol] ⇌ Hc [cytosol] + citratec [cytosol] + malatem [mitochondrion]
   Genes: HGNC:10979
   Note: Aggiunta da ENGRO2, regola Recon da reazione CITtam

34. ORNT
   Hc [cytosol] + citrullinem [mitochondrion] + ornithinec [cytosol] → Hm [mitochondrion] + ornithinem [mitochondrion] + citrullinec [cytosol]
   Genes: HGNC:10985 or HGNC:22921

35. *
   Hc [cytosol] + citrullinec [cytosol] + argininem [mitochondrion] → argininec [cytosol] + Hm [mitochondrion] + citrullinem [mitochondrion]
   Genes: HGNC:22921

36. *
   argininec →  (cytosol)
   Genes: HGNC:11057 or HGNC:11060 or HGNC:11061 or HGNC:14679 or HGNC:11047

37. ExArg
   argininec [cytosol] ⇌ arginines [tumorMicroEnvirorment]
   Genes: HGNC:11057 or HGNC:11060 or HGNC:11061 or HGNC:14679 or HGNC:11047

38. *
   Hc [cytosol] + argininec [cytosol] + ornithinem [mitochondrion] → Hm [mitochondrion] + ornithinec [cytosol] + argininem [mitochondrion]
   Genes: HGNC:22921

39. *
   Hc [cytosol] + ornithinec [cytosol] + argininem [mitochondrion] → argininec [cytosol] + Hm [mitochondrion] + ornithinem [mitochondrion]
   Genes: HGNC:22921

40. *
   Hc [cytosol] + argininec [cytosol] + citrullinem [mitochondrion] → Hm [mitochondrion] + citrullinec [cytosol] + argininem [mitochondrion]
   Genes: HGNC:22921

41. *
   Hc [cytosol] + ornithinem [mitochondrion] → Hm [mitochondrion] + ornithinec [cytosol]
   Genes: HGNC:10985 or HGNC:22921

42. DmCit
   citratec →  (cytosol)
   Genes: HGNC:23089 or HGNC:10917 Closed in the default model.

43. *
   citratec [cytosol] → citrates [tumorMicroEnvirorment]
   Genes: HGNC:23089 or HGNC:10917 Closed in the default model.

44. SLC25A11
   AKGc [cytosol] + malatem [mitochondrion] ⇌ AKGm [mitochondrion] + malatec [cytosol]
   Genes: HGNC:10980 or HGNC:10981
   Note: Aggiunta da ENGRO2, regola aggiunta da Recon

45. betaOxidation
   7 CoAm + 7 NADm + 7 H2Om + 7 FADm + palmitoylCoAm → 7 Hm + 8 acetyl_CoAm + 7 NADHm + 7 FADH2m  (mitochondrion)
   Genes: HGNC:119 and HGNC:89 and HGNC:88 and HGNC:92 and HGNC:3151 and HGNC:4801 and HGNC:83 and HGNC:4803
   Note: Aggiunta da ENGRO2, reazione creata a mano andando a controllare i geni coinvolti con KEGG pathway. Decide se mettere in OR le isoforme perossisoma di ACOX (ACOX2)

46. Complex2, EC 1.5.5.1
   FADH2m + ubiquinonem ⇌ FADm + ubiquinolm  (mitochondrion)
   Genes: HGNC:10680 and HGNC:10683 and HGNC:10682 and HGNC:10681 and HGNC:3481 and HGNC:3482

47. TransportGLU5SA
   Lglu5semialdehydem [mitochondrion] ⇌ Lglu5semialdehydec [cytosol]

48. TransportSer
   serinec [cytosol] ⇌ serinem [mitochondrion]

49. TransportGly
   glycinem [mitochondrion] ⇌ glycinec [cytosol]

50. Ex_glycine
   glycinec →  (cytosol)
   Genes: HGNC:18761 or HGNC:18762 or HGNC:11047 or HGNC:13447 or HGNC:13448 or (HGNC:13557 and HGNC:27960) or HGNC:14679 or (HGNC:27960 and HGNC:29437) or HGNC:11056 or HGNC:11051 or HGNC:18070 or (HGNC:26441 and HGNC:29437) Closed in the default model.

51. Uptake_glycine
   glycinec [cytosol] ⇌ glycines [tumorMicroEnvirorment]
   Genes: HGNC:18761 or HGNC:18762 or HGNC:11047 or HGNC:13447 or HGNC:13448 or (HGNC:13557 and HGNC:27960) or HGNC:14679 or (HGNC:27960 and HGNC:29437) or HGNC:11056 or HGNC:11051 or HGNC:18070 or (HGNC:26441 and HGNC:29437)

52. ATPmaintenance
   H2Oc + ATPc → Pic + Hc + ADPc  (cytosol)

53. SLC25A16
   CoAm [mitochondrion] ⇌ CoAc [cytosol]
   Genes: HGNC:10986
   Note: Aggiunta da ENGRO2, regola aggiunta da Recon

54. palmitateActivation
   palmitatec + ATPc + CoAc → AMPc + Ppic + palmitoylCoAc  (cytosol)
   Genes: HGNC:3571 or HGNC:3569 or HGNC:3570 or HGNC:16496
   Note: Aggiunta da ENGRO2, regola aggiunta da Recon

55. carnitineAcylTransferaseI
   carnitinec + palmitoylCoAc ⇌ CoAc + palmitoyl_carnitinec  (cytosol)
   Genes: HGNC:18540 or HGNC:2328 or HGNC:2329
   Note: Aggiunta da ENGRO2, regola aggiunta da Recon

56. translocase
   palmitoyl_carnitinec [cytosol] + carnitinem [mitochondrion] ⇌ carnitinec [cytosol] + palmitoyl_carnitinem [mitochondrion]
   Genes: HGNC:1421
   Note: Aggiunta da ENGRO2, regola aggiunta da Recon

57. *
   carnitinec →  (cytosol)
   Genes: HGNC:10969

58. *
   carnitinec [cytosol] ⇌ carnitines [tumorMicroEnvirorment]
   Genes: HGNC:10969
   Note: Aggiunta per degradazione acidi grassi

59. carnitineAcylTransferaseII
   CoAm + palmitoyl_carnitinem ⇌ carnitinem + palmitoylCoAm  (mitochondrion)
   Genes: HGNC:2330
   Note: Aggiunta da ENGRO2, regola aggiunta da Recon

60. *
   palmitateDemc →  (cytosol)
   Genes: HGNC:29
   Note: Nel caso del palmitato ho dovuto divere le reazioni di exchange in due per uniformare alle coop reaction

61. *
   palmitateDemc [cytosol] → palmitates [tumorMicroEnvirorment]
   Genes: HGNC:29
   Note: Collegata alla reazione PrepDemPalmitate

62. *
   palmitates [tumorMicroEnvirorment] → palmitatec [cytosol]
   Genes: HGNC:1663 or HGNC:4433 or HGNC:10995 or HGNC:10998

63. *
   H2Oc + palmitatec + ATPc → Pic + Hc + palmitateDemc + ADPc  (cytosol)
   Note: Creata per poter buttare fuori il palmitato con consumo di atp